One subsystem of Lactobacillus backii strain L101 (Tjmoutinho/Lactobacillus), a genome-scale metabolic model of Loigolactobacillus backii: 10 reactions and 9 genes.
The model file names no subsystems; reactions are grouped by the subsystem or pathway that their identifiers have in BiGG, VMH, KEGG or MetaCyc, so a group may be only a fragment of its pathway.

1. sn-Glycero-3-phosphocholine glycerophosphohydrolase, EC 3.1.4.2, 3.1.4.46
   H2O + Glycerophosphocholine → H+ + Glycerol-3-phosphate + Choline  (cytosol)
   Genes: 375175__SBML_DOT&SBML_DOT__peg_._880

2. sn-Glycerol-3-phosphate:oxygen 2-oxidoreductase, EC 1.1.3.21
   O2 + Glycerol-3-phosphate → H2O2 + Glycerone-phosphate  (cytosol)
   Genes: 375175__SBML_DOT&SBML_DOT__peg_._267 or 375175__SBML_DOT&SBML_DOT__peg_._847

3. sn-Glycerol-3-phosphate:NADP+ 2-oxidoreductase, EC 1.1.1.94
   NADP + Glycerol-3-phosphate ⇌ NADPH + H+ + Glycerone-phosphate  (cytosol)
   Genes: 375175__SBML_DOT&SBML_DOT__peg_._146 or 375175__SBML_DOT&SBML_DOT__peg_._146

4. sn-Glycerol-3-phosphate:NAD+ 2-oxidoreductase, EC 1.1.1.8, 1.1.1.94
   NAD + Glycerol-3-phosphate ⇌ NADH + H+ + Glycerone-phosphate  (cytosol)
   Genes: 375175__SBML_DOT&SBML_DOT__peg_._146 or 375175__SBML_DOT&SBML_DOT__peg_._146

5. Acyl-CoA:glycerone-phosphate O-acyltransferase, EC 2.3.1.42
   Glycerone-phosphate + Acyl-CoA ⇌ CoA + Acylglycerone phosphate  (cytosol)
   Genes: 375175__SBML_DOT&SBML_DOT__peg_._2411

6. sn-Glycero-3-phosphoethanolamine glycerophosphohydrolase, EC 3.1.4.2, 3.1.4.46
   H2O + Glycerophosphoethanolamine ⇌ H+ + Glycerol-3-phosphate + Aminoethanol  (cytosol)
   Genes: 375175__SBML_DOT&SBML_DOT__peg_._880

7. CTP:sn-glycerol-3-phosphate cytidylyltransferase, EC 2.7.7.39
   CTP + Glycerol-3-phosphate ⇌ PPi + CDPglycerol  (cytosol)
   Genes: 375175__SBML_DOT&SBML_DOT__peg_._1030

8. ethanolamine ammonia-lyase (acetaldehyde-forming), EC 4.3.1.7
   Aminoethanol ⇌ NH3 + Acetaldehyde  (cytosol)
   Genes: 375175__SBML_DOT&SBML_DOT__peg_._1975

9. ATP:choline phosphotransferase, EC 2.7.1.32
   ATP + Choline ⇌ ADP + H+ + Phosphocholine  (cytosol)
   Genes: 375175__SBML_DOT&SBML_DOT__peg_._700

10. CTP:ethanolamine-phosphate cytidylyltransferase, EC 2.7.7.14
   CTP + Phosphoethanolamine ⇌ PPi + CDPethanolamine  (cytosol)
   Genes: 375175__SBML_DOT&SBML_DOT__peg_._2448

Genes: 375175__SBML_DOT&SBML_DOT__peg_._1975, 375175__SBML_DOT&SBML_DOT__peg_._267, 375175__SBML_DOT&SBML_DOT__peg_._847, 375175__SBML_DOT&SBML_DOT__peg_._146, 375175__SBML_DOT&SBML_DOT__peg_._880, 375175__SBML_DOT&SBML_DOT__peg_._2448, 375175__SBML_DOT&SBML_DOT__peg_._700, 375175__SBML_DOT&SBML_DOT__peg_._2411, 375175__SBML_DOT&SBML_DOT__peg_._1030

Subsystem: Glycerophospholipid metabolism